OCT_reduced_model_CF_WT_P2_Bio143 (LewisLabUCSD/iCHO3K): PYRIMIDINE METABOLISM
Organism: an organism or community that the file does not name
19 reactions and 21 genes.

1. Nucleoside triphosphate pyrophosphorylase (utp) (r0166), EC 3.6.1.8, 3.6.1.9
   h2o + Uridine 5'-triphosphate -> H+ + diphosphate + ump c9h11n2o9p  (extracellular space)
   Genes: Itpa

2. carbamoyl-phosphate synthase (glutamine-hydrolysing) (CBPS), EC 6.3.5.5
   2 atp c10h12n5o13p3 + h2o + l-glutamine + bicarbonate -> 2 H+ + l-glutamate(1-) + phosphate + 2 adp c10h12n5o10p2 + carbamoyl phosphate  (cytosol)
   Genes: Cad

3. aspartate carbamoyltransferase (reversible) (ASPCTr)
   l-aspartate(1-) + carbamoyl phosphate <-> H+ + phosphate + n-carbamoyl-l-aspartate  (cytosol)
   Genes: Cad

4. dihydroorotase (DHORTS), EC 3.5.2.3
   h2o + (s)-dihydroorotate; (s)-4,5-dihydroorotate <-> H+ + n-carbamoyl-l-aspartate  (cytosol)
   Genes: Cad

5. CTP synthase (glutamine) (CTPS2), EC 6.3.4.2
   atp c10h12n5o13p3 + h2o + l-glutamine + Uridine 5'-triphosphate -> 2 H+ + l-glutamate(1-) + phosphate + adp c10h12n5o10p2 + ctp c9h12n3o14p3  (cytosol)
   Genes: Ctps2 or Ctps1

6. dihydoorotic acid dehydrogenase (quinone10) (DHORD9)
   ubiquinone-10 [mitochondrion] + (s)-dihydroorotate; (s)-4,5-dihydroorotate [cytosol] -> ubiquinol-10 [mitochondrion] + orotate c5h3n2o4 [cytosol]
   Genes: Dhodh

7. orotate phosphoribosyltransferase (ORPT), EC 2.4.2.10
   diphosphate + orotidine 5'-phosphate <-> 5-phospho-alpha-d-ribose 1-diphosphate + orotate c5h3n2o4  (cytosol)
   Genes: Umps

8. dTMP kinase in mitochondria (DTMPKm), EC 2.7.4.12, 2.7.4.13, 2.7.4.9
   atp c10h12n5o13p3 + dtmp c10h13n2o8p -> adp c10h12n5o10p2 + dtdp c10h13n2o11p2  (mitochondrion)
   Genes: Dtymk

9. 5'-nucleotidase (dUMP) (NTD1), EC 3.1.3.5, 3.1.3.89
   h2o + dump c9h11n2o8p -> phosphate + deoxyuridine  (cytosol)
   Genes: Nt5c3a or Nt5c3b or Nt5c or Nt5c2

10. 5'-nucleotidase (dCMP) (NTD3), EC 3.1.3.5, 3.1.3.89
   h2o + dcmp c9h12n3o7p -> phosphate + deoxycytidine  (cytosol)
   Genes: Nt5c1b or Nt5c or Guca1a or Nt5c1a or Nt5c3a or Nt5e

11. 5'-nucleotidase (CMP) (NTD4), EC 3.1.3.5, 3.1.3.91
   h2o + cmp c9h12n3o8p -> phosphate + cytidine  (cytosol)
   Genes: Nt5c3a or Nt5c2 or Nt5c1a or Nt5c or Nt5e or Nt5c1b

12. 5'-nucleotidase (dTMP) (NTD5), EC 3.1.3.35, 3.1.3.5, 3.1.3.89
   h2o + dtmp c10h13n2o8p -> phosphate + thymidine c10h14n2o5  (cytosol)
   Genes: Nt5c3a or Nt5c or Nt5c2 or Nt5c1a or Nt5e or Nt5c1b

13. orotidine-5'-phosphate decarboxylase (OMPDC), EC 4.1.1.23
   H+ + orotidine 5'-phosphate -> co2 + ump c9h11n2o9p  (cytosol)
   Genes: Umps

14. 5'-nucleotidase (UMP) (NTD2), EC 3.1.3.5
   h2o + ump c9h11n2o9p -> phosphate + uridine  (cytosol)
   Genes: Nt5c3a or Nt5c or Nt5c2

15. uridine kinase (ATP:Uridine) (URIK1), EC 2.7.1.213, 2.7.1.48
   atp c10h12n5o13p3 + uridine -> H+ + adp c10h12n5o10p2 + ump c9h11n2o9p  (cytosol)
   Genes: Uck1 or Uck2 or Uckl1

16. Uridine Kinase (URIK2), EC 2.7.1.48
   gtp c10h12n5o14p3 + uridine -> H+ + gdp c10h12n5o11p2 + ump c9h11n2o9p  (cytosol)
   Genes: Uck1 or Uck2 or Uckl1

17. RE0452 (RE0452N)
   datp c10h12n5o12p3 + DTMP <-> dtdp c10h13n2o11p2 + dadp c10h12n5o9p2  (nucleus)

18. RE0453 (RE0453N)
   datp c10h12n5o12p3 + dtdp c10h13n2o11p2 <-> dttp c10h13n2o14p3 + dadp c10h12n5o9p2  (nucleus)
   Genes: LOC100765914 or LOC100765627

19. RE2954 (RE2954C)
   H+ + phosphoenolpyruvate + dtdp c10h13n2o11p2 -> pyruvate + dttp c10h13n2o14p3  (cytosol)
   Genes: Pkm